One subsystem of 2751153.3 (emmamglass/ProbioticsAndWomensHealth), a genome-scale metabolic model of Coprobacter secundus subsp. similis: 6 reactions and 9 genes.
The model file names no subsystems; reactions are grouped by the subsystem or pathway that their identifiers have in BiGG, VMH, KEGG or MetaCyc, so a group may be only a fragment of its pathway.
The model names genes by KEGG entries, such as eol:Emtol_4141. These are probably homologs, not this organism's own genes.

1. D-Chiro-Inositol:Nad+ Oxidoreductase, EC 1.1.1.18, 1.1.1.369
   (+)-chiro-inositol + NAD <=> (2R,3R,4S,5S,6R)-2,3,4,5,6-pentahydroxycyclohexanone + NADH + H+  (cytosol)
   Genes: eol:Emtol_4141 or gim:F1728_21700 or gim:F1728_28710 or pjd:Pjdr2_1952

2. scyllo-inositol:NADP+ oxidoreductase, EC 1.1.1.-, 1.1.1.371
   scyllo-Inositol + NADP <=> NADPH + H+ + 2-Inosose  (cytosol)
   Genes: pdi:BDI_0314 or lia:JL58_11465

3. 2,4,6/3,5-Pentahydroxycyclohexanone hydro-lyase, EC 4.2.1.44
   2-Inosose => DKDI + H2O  (cytosol)
   Genes: add:HUW48_22575

4. Scyllo-Inositol:Nad+ Oxidoreductase, EC 1.1.1.-, 1.1.1.370
   scyllo-Inositol + NAD <=> NADH + H+ + 2-Inosose  (cytosol)
   Genes: psac:PSM36_1243

5. 1D-myo-Inositol 1-phosphate phosphohydrolase, EC 3.1.3.25
   Inositol 1-phosphate + H2O => Phosphate + L-Inositol  (cytosol)
   Genes: buy:D8S85_07015

6. 1D-myo-Inositol 4-phosphate phosphohydrolase, EC 3.1.3.25
   Inositol 4-phosphate + H2O => Phosphate + L-Inositol  (cytosol)
   Genes: buy:D8S85_07015

Genes: eol:Emtol_4141, gim:F1728_21700, gim:F1728_28710, pjd:Pjdr2_1952, pdi:BDI_0314, lia:JL58_11465, add:HUW48_22575, psac:PSM36_1243, buy:D8S85_07015

Subsystem: Inositol phosphate metabolism